Folate metabolism in Slackia piriformis YIT 12062
Subsystem of AGORA 1.03 Slackia piriformis YIT 12062, a genome-scale metabolic model of Slackia piriformis YIT 12062. It holds 22 reactions and 13 genes.

1. dihydropteroate synthase (DHPS)
   2-Amino-4-hydroxy-6-hydroxymethyl-7,8-dihydropteridine + 4-Aminobenzoate -> Dihydropteroate + Water  (cytosol)
   Genes: g.27488.CDS.1048

2. dihydrofolate synthase (DHFS), EC 6.3.2.12, 6.3.2.17
   ATP + Dihydropteroate + L-glutamate(1-) -> ADP + 7,8-Dihydrofolate + proton + hydrogenphosphate  (cytosol)
   Genes: 742818.3.peg.1262

3. dihydropteroate synthase (DHPS2), EC 2.5.1.15
   4-Aminobenzoate + 6-hydroxymethyl-dihydropterin pyrophosphate -> Dihydropteroate + Diphosphate  (cytosol)
   Genes: 742818.3.peg.1596

4. dihydropteroate synthase (FOLD3), EC 2.5.1.15
   2-Amino-4-hydroxy-6-hydroxymethyl-7,8-dihydropteridine diphosphate + 4-Aminobenzoate -> Dihydropteroate + Diphosphate  (cytosol)
   Genes: g.27488.CDS.1048

5. tetrahydrofolate NADP oxidoreductase, reversed (FOLRrev)
   Folate + proton + 2 Nicotinamide adenine dinucleotide phosphate - reduced -> 2 Nicotinamide adenine dinucleotide phosphate + 5,6,7,8-Tetrahydrofolate  (cytosol)
   Genes: unknown gene

6. Folylpolyglutamate Synthetase (FPGS)
   ATP + 4 L-glutamate(1-) + 5,6,7,8-Tetrahydrofolate -> pentaglutamyl folate (THF) + ADP + 3 Water + proton + hydrogenphosphate  (cytosol)
   Genes: 742818.3.peg.1262

7. TetrahydrofolateL-glutamate gamma-ligase (ADP-forming) (FPGS_tm), EC 6.3.2.17
   ATP + L-glutamate(1-) + 5,6,7,8-Tetrahydrofolate -> ADP + proton + hydrogenphosphate + Tetrahydrofolyl-[Glu](2)  (cytosol)
   Genes: g.27488.CDS.1268 and g.27488.CDS.1268

8. Formate-Tetrahydrofolate Ligase (FTHFL)
   ATP + Formate + 5,6,7,8-Tetrahydrofolate -> 10-Formyltetrahydrofolate + ADP + hydrogenphosphate  (cytosol)
   Genes: g.27488.CDS.1086

9. Folylpolyglutamate Synthetase (10Fthf) (FPGS7)
   10-Formyltetrahydrofolate + ATP + 4 L-glutamate(1-) -> 10-formyltetrahydrofolate-[Glu](5) + ADP + 3 Water + proton + hydrogenphosphate  (cytosol)
   Genes: g.27488.CDS.1268 and g.27488.CDS.1268

10. Methenyltetrahydrofolate Cyclohydrolase (MTHFC), EC 1.5.1.15, 3.5.4.9
   Water + 5,10-Methenyltetrahydrofolate <-> 10-Formyltetrahydrofolate + proton  (cytosol)
   Genes: g.27488.CDS.1086 or (g.27488.CDS.1207 and g.27488.CDS.1207)

11. Glutamate formiminotransferase (EC 2.1.2.5) @ Glutamate formyltransferase (GLUFORT)
   5-Formiminotetrahydrofolate + L-glutamate(1-) <-> N-Formimidoyl-L-glutamate + proton + 5,6,7,8-Tetrahydrofolate  (cytosol)
   Genes: g.27488.CDS.906

12. Glycine Cleavage System (GLYCL), EC 1.4.4.2, 1.8.1.4, 2.1.2.10
   Glycine + Nicotinamide adenine dinucleotide + 5,6,7,8-Tetrahydrofolate -> carbon dioxide + 5,10-Methylenetetrahydrofolate + Nicotinamide adenine dinucleotide - reduced + Ammonium  (cytosol)
   Genes: g.27488.CDS.919

13. methylenetetrahydrofolate reductase NADPH2 (METFR)
   5-Methyltetrahydrofolate + Nicotinamide adenine dinucleotide phosphate <-> 2 proton + 5,10-Methylenetetrahydrofolate + Nicotinamide adenine dinucleotide phosphate - reduced  (cytosol)
   Genes: g.27488.CDS.397

14. Methylenetetrahydrofolate Dehydrogenase (NADP) (MTHFD), EC 1.5.1.5
   5,10-Methylenetetrahydrofolate + Nicotinamide adenine dinucleotide phosphate <-> 5,10-Methenyltetrahydrofolate + Nicotinamide adenine dinucleotide phosphate - reduced  (cytosol)
   Genes: g.27488.CDS.1207 and g.27488.CDS.1207

15. aminomethyltransferase (FOMETR)
   5-formyltetrahydrofolate(2-) + proton <-> Water + 5,10-Methenyltetrahydrofolate  (cytosol)
   Genes: g.27488.CDS.919

16. Formiminotetrahydrofolate Cyclodeaminase (Ec 4.3.1.4) (FORTHFC)
   5-Formiminotetrahydrofolate + 2 proton <-> 5,10-Methenyltetrahydrofolate + Ammonium  (cytosol)
   Genes: g.27488.CDS.1063

17. 5-Methyltetrahydrofolate:NAD+ Oxidoreductase / Ec:1.5.1.20 (r0792)
   5-Methyltetrahydrofolate + Nicotinamide adenine dinucleotide <-> 2 proton + 5,10-Methylenetetrahydrofolate + Nicotinamide adenine dinucleotide - reduced  (cytosol)
   Genes: g.27488.CDS.397

18. 5-Formethyltetrahydrofolate Cyclo-Ligase (FTHFCL), EC 6.3.3.2
   5-formyltetrahydrofolate(2-) + ATP -> ADP + 5,10-Methenyltetrahydrofolate + hydrogenphosphate  (cytosol)
   Genes: g.27488.CDS.1115

19. GTP 7, 8-8, 9-Dihydrolase (r0120), EC 3.5.4.16
   GTP + Water -> Formamidopyrimidine nucleoside triphosphate  (cytosol)
   Genes: g.27488.CDS.1189 or g.27488.CDS.13

20. Formamidopyrimidine Nucleoside Triphosphate 7, 8-8, 9-Dihydrolase (r0775), EC 3.5.4.16
   Formamidopyrimidine nucleoside triphosphate + Water -> 2,5-Diaminopyrimidine nucleoside triphosphate + Formate + proton  (cytosol)
   Genes: g.27488.CDS.1189 or g.27488.CDS.13

21. GTP 7, 8-8, 9-Dihydrolase (r0777), EC 3.5.4.16
   2,5-Diaminopyrimidine nucleoside triphosphate -> 2,5-Diamino-6-(5-triphosphoryl-3,4-trihydroxy-2-oxopentyl)- amino-4-oxopyrimidine  (cytosol)
   Genes: g.27488.CDS.1189 or g.27488.CDS.13

22. 2-Amino-4-Hydroxy-6- (Erythro-1, 2, 3-Trihydroxypropyl) Dihydropteridine Triphosphate 7, 8-8, 9-Dihydrolase (r0708), EC 3.5.4.16
   7,8-dihydroneopterin 3-triphosphate(4-) + Water -> 2,5-Diamino-6-(5-triphosphoryl-3,4-trihydroxy-2-oxopentyl)- amino-4-oxopyrimidine  (cytosol)
   Genes: g.27488.CDS.1189 or g.27488.CDS.13

Genes: 742818.3.peg.1262, g.27488.CDS.1048, 742818.3.peg.1596, g.27488.CDS.919, g.27488.CDS.1063, g.27488.CDS.1268, g.27488.CDS.1115, g.27488.CDS.1086, g.27488.CDS.906, g.27488.CDS.397, g.27488.CDS.1207, g.27488.CDS.1189, g.27488.CDS.13